Pathway: Flagellar assembly - Brucella sp. 09RB8471
KEGG pathway brj02040
Organism: Brucella sp. 09RB8471 (Prokaryotes > Bacteria > Alphaproteobacteria > Brucella)
Genes are placed on KEGG's reference pathway by orthology. The organism may not use every step.
Class: Cellular Processes > Cell motility

Genes:
- fliE (BKD03_01505): flagellar hook-basal body complex protein FliE [K02408]
- BKD03_00505: flagellar M-ring protein FliF [K02409]
- BKD03_01375: flagellar motor switch protein FliG [K02410]
- fliI (BKD03_01410): flagellum-specific ATP synthase FliI [K02412; EC 7.4.2.8]
- BKD03_01535: flagellar basal body protein FliL [K02415]
- BKD03_01390: flagellar motor switch protein FliM [K02416]
- BKD03_01380: flagellar motor switch protein FliN [K02417]
- BKD03_01540: flagellar biosynthetic protein FliP [K02419]
- BKD03_00440: flagellar biosynthetic protein FliQ [K02420]
- BKD03_00430: flagellar biosynthetic protein FliR [K02421]
- BKD03_00435: flagellar biosynthesis protein FlhA [K02400]
- flhB (BKD03_01370): flagellar biosynthesis protein FlhB [K02401]
- BKD03_01515: flagella basal body P-ring formation protein FlgA [K02386]
- BKD03_01495: flagellar basal-body rod protein FlgB [K02387]
- BKD03_01500: flagellar basal body rod protein FlgC [K02388]
- flgD (BKD03_00445): flagellar basal body rod modification protein [K02389]
- BKD03_00470: flagellar hook protein FlgE [K02390]
- BKD03_01405: flagellar basal-body rod protein FlgF [K02391]
- BKD03_01510: flagellar basal-body rod protein FlgG [K02392]
- BKD03_01530: flagellar basal body L-ring protein [K02393]
- BKD03_01520: flagellar biosynthesis protein FlgI [K02394]
- BKD03_00420: flagellar biosynthesis protein FlgJ [K02395]
- BKD03_00465: flagellar hook-associated protein FlgK [K02396]
- flgL (BKD03_00460): flagellar biosynthesis protein FlgL [K02397]
- BKD03_00510: flagellin [K02406]
- BKD03_01395: flagellar motor stator protein MotA [K02556]
- BKD03_00495: flagellar motor protein MotB [K02557]
- BKD03_00490: chemotaxis protein MotC [K10564]
- BKD03_00485: flagellar hook-length control protein FliK [K10565]
- BKD03_03320: amino acid ABC transporter substrate-binding protein [K02424]
- BKD03_14405: RNA polymerase sigma factor RpoD [K03086]
- BKD03_10055: RNA polymerase sigma-54 factor [K03092]
